iPfu, Genome-scale metabolic model of Pyrococcus furiosus Strain DSM 3638 (zhanglab/GEM-iPfu): "Other"
Organism: an organism or community that the file does not name
3 reactions and 3 genes.

1. L-Aspartate:tRNAAsp ligase (AMP-forming) (R03647), EC 6.1.1.23
   ATP + L-Aspartic acid (Asp-L) + tRNA(Asn) <=> Diphosphate + AMP + aspartate-tRNA(asn)  (cytosol)
   Genes: PF0869

2. adenosylcobyric acid:(R)-1-aminopropan-2-ol ligase (ADP-forming) (R07302_yz), EC 6.3.1.10
   ATP + (R)-1-Aminopropan-2-ol + adenosyl-cobyric acid => H2O + ADP + Adenosyl cobinamide phosphate  (cytosol)
   Genes: PF0296

3. reduced coenzyme F420:oxygen oxidoreductase (R10602), EC 1.5.3.22
   O2 + 2 coenzyme ferredoxin 420-2 (reduced) <=> 2 H2O + 2 coenzyme ferredoxin 420-2 (oxidized)  (cytosol)
   Genes: PF0751